# beta-Alanine metabolism - Serratia sp. HRI
KEGG pathway serh00410
Organism: Serratia sp. HRI (Prokaryotes > Bacteria > Enterobacteria > Serratia)
Genes are placed on KEGG's reference pathway by orthology. The organism may not use every step.
Only part of this genome's gene assignments is listed here.
Class: Metabolism > Metabolism of other amino acids

Reactions
Propenoyl-CoA <=> 3-Hydroxypropionyl-CoA. 3-Hydroxypropionyl-CoA <=> Propenoyl-CoA + H2O (R03045, EC 4.2.1.17). Catalysed by enoyl-CoA hydratase: GF111_22490; 3-hydroxyacyl-CoA dehydrogenase / enoyl-CoA hydratase / 3-hydroxybutyryl-CoA epimerase: fadJ (GF111_20280); 3-hydroxyacyl-CoA dehydrogenase / enoyl-CoA hydratase / 3-hydroxybutyryl-CoA epimerase / enoyl-CoA isomerase: fadB (GF111_11675).
3-Oxopropanoate => Acetyl-CoA. 3-Oxopropanoate + CoA + NAD+ <=> Acetyl-CoA + CO2 + NADH + H+ (R00705, EC 1.2.1.18, 1.2.1.27). Catalysed by malonate-semialdehyde dehydrogenase (acetylating) / methylmalonate-semialdehyde dehydrogenase: GF111_10065, GF111_14075.
3-Oxopropanoate => Acetyl-CoA. 3-Oxopropanoate + CoA + NADP+ <=> Acetyl-CoA + CO2 + NADPH + H+ (R00706, EC 1.2.1.18). Catalysed by malonate-semialdehyde dehydrogenase (acetylating) / methylmalonate-semialdehyde dehydrogenase: GF111_10065, GF111_14075.
3-Oxopropanoate <=> beta-Alanine. L-Alanine + 3-Oxopropanoate <=> Pyruvate + beta-Alanine (R00907, EC 2.6.1.18). Catalysed by beta-alanine--pyruvate transaminase: GF111_10060.
beta-Alanine <=> 3-Oxopropanoate. beta-Alanine + 2-Oxoglutarate <=> 3-Oxopropanoate + L-Glutamate (R00908, EC 2.6.1.19). Catalysed by 4-aminobutyrate aminotransferase: GF111_16085; 4-aminobutyrate aminotransferase / (S)-3-amino-2-methylpropionate transaminase / 5-aminovalerate transaminase: GF111_07215.
beta-Alanine => Pantothenate. ATP + (R)-Pantoate + beta-Alanine <=> AMP + Diphosphate + Pantothenate (R02473, EC 6.3.2.1). Catalysed by pantoate--beta-alanine ligase: panC (GF111_16830).
L-Aspartate => beta-Alanine. L-Aspartate <=> beta-Alanine + CO2 (R00489, EC 4.1.1.11). Catalysed by aspartate 1-decarboxylase: panD (GF111_16825).
3-Ureidopropionate <=> beta-Alanine. 3-Ureidopropionate + H2O <=> beta-Alanine + CO2 + Ammonia (R00905, EC 3.5.1.6). Catalysed by beta-ureidopropionase / N-carbamoyl-L-amino-acid hydrolase: GF111_25865.
Spermidine => 1,3-Diaminopropane + 4-Aminobutyraldehyde. Spermidine + Oxygen + H2O <=> 1,3-Diaminopropane + 4-Aminobutyraldehyde + Hydrogen peroxide (R01914, EC 1.5.99.6). Catalysed by spermidine dehydrogenase: GF111_18930.
4-Aminobutyraldehyde => 4-Aminobutanoate. 4-Aminobutyraldehyde + NAD+ + H2O <=> 4-Aminobutanoate + NADH + H+ (R02549, EC 1.2.1.19). Catalysed by aminobutyraldehyde dehydrogenase: GF111_18900, patD (GF111_18925).
